A KEGG organism pathway
Organism: Escherichia coli O139:H28 E24377A (ETEC) (Prokaryotes > Bacteria > Enterobacteria > Escherichia)
Genes are placed on KEGG's reference pathway by orthology. The organism may not use every step.

## Reaction sequence 1
Step 1: L-Aspartate => 4-Phospho-L-aspartate. ATP + L-Aspartate <=> ADP + 4-Phospho-L-aspartate (R00480, EC 2.7.2.4). Catalysed by aspartate kinase: lysC (EcE24377A_4572); bifunctional aspartokinase / homoserine dehydrogenase 1: thrA (EcE24377A_0001); bifunctional aspartokinase / homoserine dehydrogenase 2: metL (EcE24377A_4480).
Step 2: 4-Phospho-L-aspartate => L-Aspartate 4-semialdehyde. L-Aspartate 4-semialdehyde + Orthophosphate + NADP+ <=> 4-Phospho-L-aspartate + NADPH + H+ (R02291, EC 1.2.1.11). Catalysed by aspartate-semialdehyde dehydrogenase: asd (EcE24377A_3912).
Step 3: L-Aspartate 4-semialdehyde => (2S,4S)-4-Hydroxy-2,3,4,5-tetrahydrodipicolinate. L-Aspartate 4-semialdehyde + Pyruvate <=> (2S,4S)-4-Hydroxy-2,3,4,5-tetrahydrodipicolinate + H2O (R10147, EC 4.3.3.7). Catalysed by 4-hydroxy-tetrahydrodipicolinate synthase: dapA (EcE24377A_2760).
Step 4: (2S,4S)-4-Hydroxy-2,3,4,5-tetrahydrodipicolinate => 2,3,4,5-Tetrahydrodipicolinate. 2,3,4,5-Tetrahydrodipicolinate + NAD+ + H2O <=> (2S,4S)-4-Hydroxy-2,3,4,5-tetrahydrodipicolinate + NADH + H+ (R04198, EC 1.17.1.8). Catalysed by 4-hydroxy-tetrahydrodipicolinate reductase: dapB (EcE24377A_0031). Alternatively: 2,3,4,5-Tetrahydrodipicolinate + NADP+ + H2O <=> (2S,4S)-4-Hydroxy-2,3,4,5-tetrahydrodipicolinate + NADPH + H+ (R04199, EC 1.17.1.8). Catalysed by 4-hydroxy-tetrahydrodipicolinate reductase: dapB.
Step 5: 2,3,4,5-Tetrahydrodipicolinate => N-Succinyl-2-L-amino-6-oxoheptanedioate. Succinyl-CoA + 2,3,4,5-Tetrahydrodipicolinate + H2O <=> CoA + N-Succinyl-2-L-amino-6-oxoheptanedioate (R04365, EC 2.3.1.117). Catalysed by 2,3,4,5-tetrahydropyridine-2,6-dicarboxylate N-succinyltransferase: dapD (EcE24377A_0169).
Step 6: N-Succinyl-2-L-amino-6-oxoheptanedioate <=> N-Succinyl-LL-2,6-diaminoheptanedioate. N-Succinyl-LL-2,6-diaminoheptanedioate + 2-Oxoglutarate <=> N-Succinyl-2-L-amino-6-oxoheptanedioate + L-Glutamate (R04475, EC 2.6.1.17). Catalysed by acetylornithine/N-succinyldiaminopimelate aminotransferase: argD (EcE24377A_3829).
Step 7: N-Succinyl-LL-2,6-diaminoheptanedioate => LL-2,6-Diaminoheptanedioate. N-Succinyl-LL-2,6-diaminoheptanedioate + H2O <=> Succinate + LL-2,6-Diaminoheptanedioate (R02734, EC 3.5.1.18). Catalysed by succinyl-diaminopimelate desuccinylase: dapE (EcE24377A_2751).
Step 8: LL-2,6-Diaminoheptanedioate <=> meso-2,6-Diaminoheptanedioate (R02735, EC 5.1.1.7). Catalysed by diaminopimelate epimerase: dapF (EcE24377A_4328).
Step 9: meso-2,6-Diaminoheptanedioate => L-Lysine. meso-2,6-Diaminoheptanedioate <=> L-Lysine + CO2 (R00451, EC 4.1.1.20). Catalysed by diaminopimelate decarboxylase: lysA (EcE24377A_3158).

## Further reactions
* meso-2,6-Diaminoheptanedioate => UDP-N-acetylmuramoyl-L-alanyl-gamma-D-glutamyl-meso-2,6-diaminopimelate. ATP + UDP-N-acetylmuramoyl-L-alanyl-D-glutamate + meso-2,6-Diaminoheptanedioate <=> ADP + Orthophosphate + UDP-N-acetylmuramoyl-L-alanyl-gamma-D-glutamyl-meso-2,6-diaminopimelate (R02788, EC 6.3.2.13). Catalysed by UDP-N-acetylmuramoyl-L-alanyl-D-glutamate--2,6-diaminopimelate ligase: murE (EcE24377A_0087).
* UDP-N-acetylmuramoyl-L-alanyl-gamma-D-glutamyl-meso-2,6-diaminopimelate => UDP-N-acetylmuramoyl-L-alanyl-D-glutamyl-6-carboxy-L-lysyl-D-alanyl-D-alanine. ATP + UDP-N-acetylmuramoyl-L-alanyl-gamma-D-glutamyl-meso-2,6-diaminopimelate + D-Alanyl-D-alanine <=> ADP + Orthophosphate + UDP-N-acetylmuramoyl-L-alanyl-D-glutamyl-6-carboxy-L-lysyl-D-alanyl-D-alanine (R04617, EC 6.3.2.10). Catalysed by UDP-N-acetylmuramoyl-tripeptide--D-alanyl-D-alanine ligase: murF (EcE24377A_0088).
* L-Homoserine <=> L-Aspartate 4-semialdehyde. L-Homoserine + NAD+ <=> L-Aspartate 4-semialdehyde + NADH + H+ (R01773, EC 1.1.1.3). Catalysed by bifunctional aspartokinase / homoserine dehydrogenase 1: thrA; bifunctional aspartokinase / homoserine dehydrogenase 2: metL.
* L-Homoserine <=> L-Aspartate 4-semialdehyde. L-Homoserine + NADP+ <=> L-Aspartate 4-semialdehyde + NADPH + H+ (R01775, EC 1.1.1.3). Catalysed by bifunctional aspartokinase / homoserine dehydrogenase 1: thrA; bifunctional aspartokinase / homoserine dehydrogenase 2: metL.

Name of this pathway: Lysine biosynthesis - Escherichia coli O139:H28 E24377A (ETEC)
KEGG pathway ecw00300
Class: Metabolism > Amino acid metabolism

## Modules complete in this genome
* Lysine biosynthesis, succinyl-DAP pathway, aspartate => lysine (M00016)
